Path2Models BMID000000142649: Carbon fixation pathways in prokaryotes
Organism: Enterococcus faecalis (strain ATCC 47077 / OG1RF)
15 reactions and 29 genes.
The model assigns no subsystems; reactions are grouped by the KEGG pathway of their KEGG reaction, so a group may be only a fragment of its pathway. Arrows are two-way because the pipeline did not curate directions.

- CoA + acetyl phosphate(2-) <-> acetyl-CoA(4-) + phosphate in the intracellular. acetyl-CoA:phosphate acetyltransferase (EC 2.3.1.8), encoded by OG1RF_10676.
- H(+) + malonyl-CoA(5-) + ADP + phosphate <-> acetyl-CoA(4-) + ATP + bicarbonate in the intracellular. Acetyl-CoA:carbon-dioxide ligase (ADP-forming) (EC 6.4.1.2), encoded by OG1RF_12178 or OG1RF_12179 or OG1RF_12180 or OG1RF_12182.
- pyruvate + ATP + bicarbonate <-> H(+) + oxaloacetate + ADP + phosphate in the intracellular. Pyruvate:carbon-dioxide ligase (ADP-forming) (EC 6.4.1.1), encoded by OG1RF_11888 or OG1RF_12562 or OG1RF_12569.
- CoA + citrate + ATP <-> acetyl-CoA(4-) + oxaloacetate + ADP + phosphate in the intracellular. acetyl-CoA:oxaloacetate C-acetyltransferase [(pro-S)-carboxymethyl-forming, ADP-phosphorylating] (EC 2.3.3.8, 4.1.3.6), encoded by OG1RF_12564 or OG1RF_12565 or OG1RF_12566.
- H(+) + CO(2) + reduced ferredoxin + acetyl-CoA(4-) <-> CoA + oxidized ferredoxin + pyruvate in the intracellular. pyruvate:ferredoxin 2-oxidoreductase (CoA-acetylating) (EC 1.2.7.-, 1.2.7.1), encoded by OG1RF_11141 or OG1RF_11142 or OG1RF_11143 or OG1RF_11144 or OG1RF_11329 or OG1RF_11373 or OG1RF_11699 or OG1RF_11940.
- 2 H(+) + CO(2) + 2 reduced ferredoxin + succinyl-CoA(5-) <-> CoA + 2 oxidized ferredoxin + 2-oxoglutarate in the intracellular. 2-oxoglutarate:ferredoxin oxidoreductase (decarboxylating) (EC 1.2.7.3), encoded by OG1RF_11144 or OG1RF_11373.
- pyruvate + ATP + phosphate <-> H(+) + diphosphate(3-) + AMP + phosphoenolpyruvate in the intracellular. ATP:pyruvate,phosphate phosphotransferase (EC 2.7.9.1), encoded by OG1RF_10757.
- H2O + pyruvate + ATP <-> 2 H(+) + AMP + phosphoenolpyruvate + phosphate in the intracellular. ATP:pyruvate,water phosphotransferase (EC 2.7.9.2), encoded by OG1RF_10779.
- acetyl phosphate(2-) + ADP <-> acetate + ATP in the intracellular. ATP:acetate phosphotransferase (EC 2.7.2.1, 2.7.2.15), encoded by OG1RF_11644.
- H(+) + malonyl-CoA(5-) + NADPH <-> CoA + 3-oxopropanoate + NADP(+) in the intracellular. 3-oxopropanoate:NADP+ oxidoreductase (CoA-malonylating) (EC 1.2.1.-, 1.2.1.18, 1.2.1.75), encoded by OG1RF_11785.
- (6R)-5,10-methylenetetrahydrofolate + NADP(+) <-> (6R)-5,10-methenyltetrahydrofolate + NADPH in the intracellular. 5,10-methylenetetrahydrofolate:NADP+ oxidoreductase (EC 1.5.1.5), encoded by OG1RF_10712.
- H2O + (6R)-5,10-methenyltetrahydrofolate <-> H(+) + 10-formyltetrahydrofolate(2-) in the intracellular. 5,10-Methenyltetrahydrofolate 5-hydrolase (decyclizing) (EC 3.5.4.9, 6.3.4.3), encoded by OG1RF_10712.
- ATP + formate + (6S)-5,6,7,8-tetrahydrofolate <-> 10-formyltetrahydrofolate(2-) + ADP + phosphate in the intracellular. Formate:tetrahydrofolate ligase (ADP-forming) (EC 3.5.4.9, 6.3.4.3), encoded by OG1RF_11436 or OG1RF_11490 or OG1RF_11491.
- formate + NADP(+) <-> CO(2) + NADPH in the intracellular. formate:NADP+ oxidoreductase (EC 1.2.1.2, 1.2.1.43), encoded by OG1RF_11178.
- H(+) + succinate(2-) + FAD <-> H(+) + FADH2 + fumarate(2-) in the intracellular. Succinate:(acceptor) oxidoreductase (EC 1.3.5.1, 1.3.99.1), encoded by OG1RF_11938.